Alanine, aspartate and glutamate metabolism in Staphylococcus warneri (strain SG1)
Subsystem of Path2Models BMID000000142563, a genome-scale metabolic model of Staphylococcus warneri (strain SG1). It holds 26 reactions and 20 genes.
The model assigns no subsystems; reactions are grouped by the KEGG pathway of their KEGG reaction, so a group may be only a fragment of its pathway. Arrows are two-way because the pipeline did not curate directions.

1. 5-phosphoribosylamine:diphosphate phospho-alpha-D-ribosyltransferase (glutamate-amidating), EC 2.4.2.14
   H2O + L-glutamine zwitterion + 5-phosphoribosyl diphosphate ⇌ diphosphate(3-) + 5-phosphonato-D-ribosylaminium(1-) + L-glutamate  (intracellular)
   Genes: A284_08475

2. hydrogen-carbonate:L-glutamine amido-ligase (ADP-forming, carbamate-phosphorylating), EC 6.3.5.5
   H2O + 2 ATP + L-glutamine zwitterion + bicarbonate ⇌ 2 H(+) + carbamoyl phosphate(2-) + 2 ADP + L-glutamate + phosphate  (intracellular)
   Genes: A284_07595 or A284_07600

3. carbamoyl-phosphate:L-aspartate carbamoyltransferase, EC 2.1.3.2
   H(+) + N-carbamoyl-L-aspartate(2-) + phosphate ⇌ carbamoyl phosphate(2-) + L-aspartate(1-)  (intracellular)
   Genes: A284_07610

4. IMP:L-aspartate ligase (GDP-forming), EC 6.3.4.4
   H(+) + IMP(2-) + L-aspartate(1-) + GTP ⇌ 2 H(+) + GDP(2-) + N(6)-(1,2-dicarboxylatoethyl)-AMP(4-) + phosphate  (intracellular)
   Genes: A284_00090

5. N6-(1,2-dicarboxyethyl)AMP AMP-lyase (fumarate-forming), EC 4.3.2.2
   AMP + fumarate(2-) ⇌ N(6)-(1,2-dicarboxylatoethyl)-AMP(4-)  (intracellular)
   Genes: A284_04455

6. L-Asparagine amidohydrolase, EC 3.5.1.1, 3.5.1.38, 3.5.5.4
   NH4(+) + L-aspartate(1-) ⇌ L-asparagine zwitterion + H2O  (intracellular)
   Genes: A284_06290

7. L-aspartate:ammonia ligase (AMP-forming), EC 6.3.1.1, 6.3.5.4
   H(+) + diphosphate(3-) + AMP + L-asparagine zwitterion ⇌ NH4(+) + ATP + L-aspartate(1-)  (intracellular)
   Genes: A284_06290

8. L-Citrulline:L-aspartate ligase (AMP-forming), EC 6.3.4.5
   H(+) + diphosphate(3-) + AMP + (N(omega)-L-arginino)succinate(1-) ⇌ L-citrulline zwitterion + ATP + L-aspartate(1-)  (intracellular)
   Genes: A284_08910

9. L-aspartate:L-glutamine amido-ligase (AMP-forming), EC 6.3.5.4
   H2O + ATP + L-glutamine zwitterion + L-aspartate(1-) ⇌ H(+) + diphosphate(3-) + AMP + L-asparagine zwitterion + L-glutamate  (intracellular)
   Genes: A284_06290 or A284_10990 or A284_10995

10. L-Glutamate:NADP+ oxidoreductase (transaminating), EC 1.4.1.13
   H(+) + 2-oxoglutarate + L-glutamine zwitterion + NADPH ⇌ NADP(+) + 2 L-glutamate  (intracellular)
   Genes: A284_10990 or A284_10995 or A284_08935

11. L-glutamate:NAD+ oxidoreductase (transaminating), EC 1.4.1.14
   H(+) + NADH(2-) + 2-oxoglutarate + L-glutamine zwitterion ⇌ NAD(+) + 2 L-glutamate  (intracellular)
   Genes: A284_10990 or A284_10995 or A284_08935

12. L-glutamate:NAD+ oxidoreductase (deaminating), EC 1.4.1.2, 1.4.1.3, 1.4.1.4
   H2O + NAD(+) + L-glutamate ⇌ H(+) + NADH(2-) + NH4(+) + 2-oxoglutarate  (intracellular)
   Genes: A284_08935 or A284_10990 or A284_10995

13. 4-aminobutanoate:2-oxoglutarate aminotransferase, EC 2.6.1.19
   4-oxobutanoate + L-glutamate ⇌ 4-aminobutanoate + 2-oxoglutarate  (intracellular)
   Genes: A284_01480

14. 4-aminobutyrate transaminase (pyruvate dependent), EC 2.6.1.-, 2.6.1.96
   4-oxobutanoate + L-alanine zwitterion ⇌ 4-aminobutanoate + pyruvate  (intracellular)
   Genes: A284_01480

15. L-Alanine:NAD+ oxidoreductase (deaminating), EC 1.4.1.1
   H2O + L-alanine zwitterion + NAD(+) ⇌ H(+) + NADH(2-) + NH4(+) + pyruvate  (intracellular)
   Genes: A284_05250

16. (S)-1-pyrroline-5-carboxylate:NAD+ oxidoreductase, EC 1.5.1.-, 1.5.1.12
   2 H2O + (S)-1-pyrroline-5-carboxylate + NAD(+) ⇌ H(+) + NADH(2-) + L-glutamate  (intracellular)
   Genes: A284_01700

17. L-Glutamate:ammonia ligase (ADP-forming), EC 6.3.1.2
   H(+) + L-glutamine zwitterion + ADP + phosphate ⇌ NH4(+) + ATP + L-glutamate  (intracellular)
   Genes: A284_07075

18. (S)-1-pyrroline-5-carboxylate:NADP+ oxidoreductase, EC 1.5.1.12
   2 H2O + (S)-1-pyrroline-5-carboxylate + NADP(+) ⇌ H(+) + NADPH + L-glutamate  (intracellular)
   Genes: A284_01700

19. L-glutamine:D-fructose-6-phosphate isomerase (deaminating), EC 2.6.1.16
   L-glutamine zwitterion + beta-D-fructofuranose 6-phosphate(2-) ⇌ 2-ammonio-2-deoxy-D-glucopyranose 6-phosphate(1-) + L-glutamate  (intracellular)
   Genes: A284_03710 or A284_03495 or A284_10450

20. L-Glutamine amidohydrolase, EC 1.4.1.13, 1.4.7.1, 3.5.1.2, 3.5.1.38, 4.3.3.6, 6.3.5.4, 6.3.5.5
   H2O + L-glutamine zwitterion ⇌ NH4(+) + L-glutamate  (intracellular)
   Genes: A284_07075

21. L-Glutamate:NADP+ oxidoreductase (deaminating), EC 1.4.1.13, 1.4.1.2, 1.4.1.3, 1.4.1.4
   H2O + NADP(+) + L-glutamate ⇌ H(+) + NH4(+) + 2-oxoglutarate + NADPH  (intracellular)
   Genes: A284_08935 or A284_10990 or A284_10995

22. L-Alanine:2-oxoglutarate aminotransferase, EC 2.6.1.2
   pyruvate + L-glutamate ⇌ 2-oxoglutarate + L-alanine zwitterion  (intracellular)
   Genes: A284_05250

23. L-Alanine:glyoxylate aminotransferase, EC 2.6.1.44
   pyruvate + glycine ⇌ L-alanine zwitterion + glyoxylate  (intracellular)
   Genes: A284_05250

24. L-alanine:oxaloacetate aminotransferase, EC 2.6.1.12
   pyruvate + L-aspartate(1-) ⇌ L-alanine zwitterion + oxaloacetate  (intracellular)
   Genes: A284_05250

25. Carbon-dioxide:ammonia ligase (ADP-forming,carbamate-phosphorylating), EC 6.3.4.16
   3 H(+) + carbamoyl phosphate(2-) + 2 ADP + phosphate ⇌ CO(2) + NH4(+) + H2O + 2 ATP  (intracellular)
   Genes: A284_00600

26. 2-(Nomega-L-arginino)succinate arginine-lyase (fumarate-forming), EC 4.3.2.1
   L-argininium(1+) + fumarate(2-) ⇌ (N(omega)-L-arginino)succinate(1-)  (intracellular)
   Genes: A284_08915